reducedModel-iJO-EX_glc(e)-aerobic (zakandrewking/optSwap): Glutamate Metabolism
Organism: Escherichia coli str. K-12 substr. MG1655
5 reactions and 10 genes.

1. glutamine synthetase, EC 6.3.1.2
   ATP + L-Glutamate + Ammonium → ADP + L-Glutamine + H+ + Phosphate  (cytosol)
   Genes: glnA [b3870] or puuA [b1297]

2. glutaminase, EC 1.4.1.13, 1.4.7.1, 3.5.1.2
   L-Glutamine + H2O → L-Glutamate + Ammonium  (cytosol)
   Genes: pabB [b1812] or glsA [b0485] or glsB [b1524]

3. Glutamate Decarboxylase, EC 4.1.1.15
   L-Glutamate + H+ → 4-Aminobutanoate + CO2  (cytosol)
   Genes: gadA [b3517] or gadB [b1493]

4. glutamate dehydrogenase (NADP), EC 1.4.1.13, 1.4.1.3, 1.4.1.4
   L-Glutamate + H2O + NADP+ ⇌ 2-Oxoglutarate + H+ + NADPH + Ammonium  (cytosol)
   Genes: gdhA [b1761]

5. glutamate synthase (NADPH), EC 1.4.1.13
   2-Oxoglutarate + L-Glutamine + H+ + NADPH → 2 L-Glutamate + NADP+  (cytosol)
   Genes: gltB [b3212] and gltD [b3213]